Carbohydrate Metabolism in an organism or community that the file does not name
Subsystem of SRR9274879.asm1 (Gibbons-Lab/2021_microbiome_course_data), a genome-scale metabolic model of an organism or community that the file does not name. It holds 4 reactions and 2 genes.
The model file names no subsystems; reactions are grouped by the subsystem or pathway that their identifiers have in BiGG, VMH, KEGG or MetaCyc, so a group may be only a fragment of its pathway.

- Arbutin 6-phosphate + H2O => Beta D glucose 6 phosphate + Hydroquinone in the cytosol. Arbutin 6-phosphate glucohydrolase, encoded by k141_85_36.
- D-Glucose <=> Beta-D-Glucose in the cytosol. Alpha-D-Glucose 1-epimerase, no gene assigned.
- ATP + Beta-D-Glucose => ADP + Beta D glucose 6 phosphate + H+ in the cytosol. ATP D-glucose 6-phosphotransferase, encoded by k141_78_8.
- ATP + D-Glucose => ADP + D-Glucose 6-phosphate + H+ in the cytosol. Hexokinase (D-glucose:ATP), encoded by k141_78_8.

Genes: k141_85_36, k141_78_8